One subsystem of Lactobacillus reuteri strain 480_44 (Tjmoutinho/Lactobacillus), a genome-scale metabolic model of Limosilactobacillus reuteri: 7 reactions and 5 genes.
The model file names no subsystems; reactions are grouped by the subsystem or pathway that their identifiers have in BiGG, VMH, KEGG or MetaCyc, so a group may be only a fragment of its pathway.

reaction | equation | compartment | EC | gene rule | PMID
rxn04723 | H2O + NAD + 3-Methylsalicylaldehyde <=> NADH + 2 H+ + 3-Methylsalicylate | cytosol | 1.2.1.- | 1598_._259_._peg_._796 | -
(2-naphthyl)methanol:NAD+ oxidoreductase | NAD + (2-Naphthyl)methanol <=> NADH + H+ + 2-Naphthaldehyde | cytosol | 1.1.1.1 | 1598_._259_._peg_._1311 or 1598_._259_._peg_._1635 or 1598_._259_._peg_._1941 or 1598_._259_._peg_._299 | -
rxn04737 | H2O + NAD + 2-Naphthaldehyde <=> NADH + 2 H+ + 2-Naphthoic acid | cytosol | 1.2.1.- | 1598_._259_._peg_._796 | -
salicylaldehyde:NAD+ oxidoreductase | H2O + NAD + Salicylaldehyde <=> NADH + 2 H+ + SALC | cytosol | 1.2.1.-, 1.2.1.65 | 1598_._259_._peg_._796 | -
1-hydroxymethylnaphthalene:NAD+ oxidoreductase | NAD + 1-Naphthalenemethanol <=> NADH + H+ + 1-Naphthaldehyde | cytosol | 1.1.1.1 | 1598_._259_._peg_._1311 or 1598_._259_._peg_._1635 or 1598_._259_._peg_._1941 or 1598_._259_._peg_._299 | -
rxn04727 | H2O + NAD + 1-Naphthaldehyde <=> NADH + 2 H+ + 1-Naphthoic acid | cytosol | 1.2.1.- | 1598_._259_._peg_._796 | -
rxn04744 | H2O + NAD + 4-Hydroxymethylsalicylaldehyde <=> NADH + 2 H+ + 4-Hydroxymethylsalicylate | cytosol | 1.2.1.- | 1598_._259_._peg_._796 | -

Subsystem: Naphthalene degradation